One subsystem of Lactobacillus plantarum subsp. plantarum ATCC 14917 = JCM 1149 = CGMCC 1.2437 (Tjmoutinho/Lactobacillus), a genome-scale metabolic model of Lactiplantibacillus plantarum subsp. plantarum ATCC 14917 = JCM 1149 = CGMCC 1.2437: 10 reactions and 15 genes.
The model file names no subsystems; reactions are grouped by the subsystem or pathway that their identifiers have in BiGG, VMH, KEGG or MetaCyc, so a group may be only a fragment of its pathway.

reaction | equation | compartment | EC | gene rule | PMID
ATP:alpha-D-glucose-1-phosphate adenylyltransferase | ATP + Glucose-1-phosphate <=> PPi + ADPglucose | cytosol | 2.7.7.27 | 525338_._16_._peg_._294 and 525338_._16_._peg_._295 | -
alpha,alpha-Trehalose:orthophosphate beta-D-glucosyltransferase | Phosphate + TRHL <=> D-Glucose + beta-D-Glucose 1-phosphate | cytosol | 2.4.1.64 | 525338_._16_._peg_._1257 or 525338_._16_._peg_._162 | -
Maltose:phosphate 1-beta-D-glucosyltransferase | Phosphate + Maltose <=> D-Glucose + beta-D-Glucose 1-phosphate | cytosol | 2.4.1.8 | 525338_._16_._peg_._1257 or 525338_._16_._peg_._162 | -
alpha,alpha-Trehalose-6-phosphate phosphoglucohydrolase | H2O + Trehalose 6-phosphate <=> D-Glucose + D-glucose-6-phosphate | cytosol | 3.2.1.122, 3.2.1.93 | 525338_._16_._peg_._625 or 525338_._16_._peg_._97 | -
Maltodextrin glucosidase (maltotriose) | H2O + Amylotriose <=> D-Glucose + Maltose | cytosol | 2.4.1.8, 3.2.1.20 | 525338_._16_._peg_._151 or 525338_._16_._peg_._154 or 525338_._16_._peg_._169 | -
maltose glucohydrolase | H2O + Maltose => 2 D-Glucose | cytosol | 3.2.1.20 | (525338_._16_._peg_._151 or 525338_._16_._peg_._154 or 525338_._16_._peg_._169) or 525338_._16_._peg_._2578 or 525338_._16_._peg_._365 | -
beta-D-Glucose 1-phosphate 1,6-phosphomutase | beta-D-Glucose 1-phosphate <=> beta-D-Glucose 6-phosphate | cytosol | 5.4.2.6 | (525338_._16_._peg_._261 or 525338_._16_._peg_._288) or (525338_._16_._peg_._261 or 525338_._16_._peg_._288) | -
cellobiose glucohydrolase | H2O + CELB => 2 beta-D-Glucose | cytosol | 3.2.1.21 | 525338_._16_._peg_._367 | -
3-phospho-D-glyceroyl-phosphate:alpha-D-glucose-1-phosphate 6-phosphotransferase | H+ + Glucose-1-phosphate + 1,3-Bisphospho-D-glycerate <=> 3-Phosphoglycerate + alpha-D-glucose-1,6-biphosphate | cytosol | 2.7.1.106 | 525338_._16_._peg_._1403 | -
cellobiose glucohydrolase | H2O + CELB => 2 D-Glucose | cytosol | 3.2.1.21, 3.2.1.74 | 525338_._16_._peg_._367 | -

Genes: 525338_._16_._peg_._151, 525338_._16_._peg_._154, 525338_._16_._peg_._169, 525338_._16_._peg_._2578, 525338_._16_._peg_._365, 525338_._16_._peg_._294, 525338_._16_._peg_._295, 525338_._16_._peg_._1257, 525338_._16_._peg_._162, 525338_._16_._peg_._367, 525338_._16_._peg_._1403, 525338_._16_._peg_._261, 525338_._16_._peg_._288, 525338_._16_._peg_._625, 525338_._16_._peg_._97

Subsystem: Starch and sucrose metabolism